# Cardiolipin Biosynthesis CL(8:0/10:0/10:0/i-12:0) (SMP0226136)

Organism: Homo sapiens
Category: Metabolite Pathway / Metabolic

## Summary
Cardiolipin (CL) is an important component of the inner mitochondrial membrane where it constitutes about 20% of the total lipid composition. It is essential for the optimal function of numerous enzymes that are involved in mitochondrial energy metabolism (Wikipedia). Cardiolipin biosynthesis occurs mainly in the mitochondria, but there also exists an alternative synthesis route for CDP-diacylglycerol that takes place in the endoplasmic reticulum. This second route may supplement this pathway. All membrane-localized enzymes are coloured dark green in the image. First, dihydroxyacetone phosphate (or glycerone phosphate) from glycolysis is used by the cytosolic enzyme glycerol-3-phosphate dehydrogenase [NAD(+)] to synthesize sn-glycerol 3-phosphate. Second, the mitochondrial outer membrane enzyme glycerol-3-phosphate acyltransferase esterifies an acyl-group to the sn-1 position of sn-glycerol 3-phosphate to form 1-acyl-sn-glycerol 3-phosphate (lysophosphatidic acid or LPA). Third, the enzyme 1-acyl-sn-glycerol-3-phosphate acyltransferase converts LPA into phosphatidic acid (PA or 1,2-diacyl-sn-glycerol 3-phosphate) by esterifying an acyl-group to the sn-2 position of the glycerol backbone. PA is then transferred to the inner mitochondrial membrane to continue cardiolipin synthesis. Fourth, magnesium-dependent phosphatidate cytidylyltransferase catalyzes the conversion of PA into CDP-diacylglycerol. Fifth, CDP-diacylglycerol--glycerol-3-phosphate 3-phosphatidyltransferase synthesizes phosphatidylglycerophosphate (PGP). Sixth, phosphatidylglycerophosphatase and protein-tyrosine phosphatase dephosphorylates PGP to form phosphatidylglycerol (PG). Last, cardiolipin synthase catalyzes the synthesis of cardiolipin by transferring a phosphatidyl group from a second CDP-diacylglycerol to PG. It requires a divalent metal cation cofactor.

## Reactions among these elements
1. Dihydroxyacetone phosphate + NADH => Glycerol 3-phosphate + NAD; catalyst: Glycerol-3-phosphate dehydrogenase [NAD(+)], cytoplasmic (GPD1)
2. Octanoyl-CoA + Glycerol 3-phosphate => Coenzyme A + LysoPA(8:0/0:0); catalyst: Glycerol-3-phosphate acyltransferase (GPAM)

## Proteins
Glycerol-3-phosphate dehydrogenase [NAD(+)], cytoplasmic (GPD1, P21695); 1-Acyl-sn-glycerol-3-phosphate acyltransferase epsilon (AGPAT5, Q9NUQ2); Phosphatidate cytidylyltransferase 2 (CDS2, O95674); CDP-diacylglycerol--glycerol-3-phosphate 3-phosphatidyltransferase, mitochondrial (PGS1, Q32NB8); Phosphatidylglycerophosphatase and protein-tyrosine phosphatase 1 (PTPMT1, Q8WUK0); Cardiolipin synthase (CRLS1, Q9UJA2); Glycerol-3-phosphate acyltransferase

## Genes in the diagram
GPAM

## Metabolites
Coenzyme A; Cytidine monophosphate; Cytidine triphosphate; Decanoyl-CoA; Dihydroxyacetone phosphate; Glycerol 3-phosphate; Hydrogen Ion; LysoPA(8:0/0:0); NAD; NADH; Octanoyl-CoA; PA(8:0/10:0); PG(16:0/16:0); Phosphate; Pyrophosphate; Water

## References
PMID 16678169, PMID 21173190, PMID 22409430, PMID 18238778, PMID 16460752, PMID 24549054, PMID 7772607, PMID 14702039, PMID 17974005